698951.3 (emmamglass/bacterialvaginosis_interactions): Pentose and glucuronate interconversions
Organism: Gardnerella vaginalis 75712
7 reactions and 7 genes.
The model file names no subsystems; reactions are grouped by the subsystem or pathway that their identifiers have in BiGG, VMH, KEGG or MetaCyc, so a group may be only a fragment of its pathway.
Gene identifiers with a prefix, such as gvh:HMPREF9231_0746, appear to be sequence matches in KEGG and can belong to other species.

- UTP + Glucose-1-phosphate <-> UDP-glucose + PPi in the cytosol. GALU (EC 2.7.7.9), encoded by gvh:HMPREF9231_0746.
- D-Lyxulose + ATP <-> ADP + H+ + D-Xylulose5-phosphate in the cytosol. Xylulokinase (EC 2.7.1.17), encoded by gvg:HMPREF0421_21244.
- L-ribulose-5-phosphate <-> D-Xylulose5-phosphate in the cytosol. L-ribulose-5-phosphate 4-epimerase (EC 5.1.3.4), encoded by gvh:HMPREF9231_1182.
- 2-Dehydro-3-deoxy-D-xylonate <-> Pyruvate + Glycolaldehyde in the cytosol. 2-Dehydro-3-Deoxy-D-Pentonate Glycolaldehyde-Lyase (Pyruvate-Forming) (EC 4.1.2.28), encoded by est:DN752_12410 or gvg:HMPREF0421_20691.
- alpha-L-Arabinose <-> L-Ribulose in the cytosol. L-Arabinose aldose-ketose-isomerase (EC 5.3.1.4), encoded by gvh:HMPREF9231_1181.
- ATP + L-Ribulose <-> L-ribulose-5-phosphate + ADP + H+ in the cytosol. ATP:L-ribulose 5-phosphotransferase (EC 2.7.1.16), encoded by lpl:lp_3556.
- alpha-D-Ribulose + ATP <-> ADP + H+ + D-Ribulose5-phosphate in the cytosol. ATP:D-ribulose 5-phosphotransferase (EC 2.7.1.16), encoded by lpl:lp_3556.

Genes: gvh:HMPREF9231_0746, gvg:HMPREF0421_21244, est:DN752_12410, gvg:HMPREF0421_20691, gvh:HMPREF9231_1181, gvh:HMPREF9231_1182, lpl:lp_3556